Organism: Homo sapiens
Category: Metabolic

Summary:
A triglyceride (TG, triacylglycerol, TAG, or triacylglyceride) is an ester derived from glycerol and three fatty acids. Triglycerides are the main constituents of body fat in humans and other animals, as well as vegetable fat. They are also present in the blood to enable the bidirectional transference of adipose fat and blood glucose from the liver, and are a major component of human skin oils. (Wikipedia) De novo biosynthesis of triglycerides is also known as the phosphatidic acid pathway, and it is mainly associated with the liver and adipose tissue. All membrane-localized enzymes are coloured dark green in the image. First, dihydroxyacetone phosphate (or glycerone phosphate) from glycolysis is used by the cytosolic enzyme glycerol-3-phosphate dehydrogenase [NAD(+)] to synthesize sn-glycerol 3-phosphate. Second, the mitochondrial outer membrane enzyme glycerol-3-phosphate acyltransferase esterifies an acyl-group to the sn-1 position of sn-glycerol 3-phosphate to form 1-acyl-sn-glycerol 3-phosphate (lysophosphatidic acid or LPA). The next three steps are localized to the endoplasmic reticulum membrane. The enzyme 1-acyl-sn-glycerol-3-phosphate acyltransferase converts LPA into phosphatidic acid (1,2-diacyl-sn-glycerol 3-phosphate) by esterifying an acyl-group to the sn-2 position of the glycerol backbone. Next, magnesium-dependent phosphatidate phosphatase catalyzes the conversion of phosphatidic acid into diacylglycerol. Last, the enzyme diacylglycerol O-acyltransferase synthesizes triacylglycerol from diacylglycerol and a fatty acyl-CoA.

Reactions and transport:
1. NADH + Dihydroxyacetone phosphate + Hydrogen Ion => NAD + Glycerol 3-phosphate; enzyme: Glycerol-3-phosphate dehydrogenase [NAD(+)], cytoplasmic (GPD1)
2. Nervonoyl-CoA + Glycerol 3-phosphate => Coenzyme A + LPA(24:1(15Z)/0:0); enzyme: Glycerol-3-phosphate acyltransferase 1, mitochondrial (GPAM)
3. Oleoyl-CoA + LPA(24:1(15Z)/0:0) => Coenzyme A + PA(24:1(15Z)/18:1(9Z)); enzyme: 1-acyl-sn-glycerol-3-phosphate acyltransferase alpha (AGPAT1)
4. Water + PA(24:1(15Z)/18:1(9Z)) => Phosphate + DG(24:1(15Z)/18:1(9Z)/0:0); enzyme: Phosphatidate phosphatase LPIN1 (LPIN1)
5. Clupanodonoyl-CoA + DG(24:1(15Z)/18:1(9Z)/0:0) => Coenzyme A + TG(24:1(15Z)/18:1(9Z)/22:5(7Z,10Z,13Z,16Z,19Z)); enzyme: Diacylglycerol O-acyltransferase 1 (DGAT1)

Linked pathways:
Glycolysis via Dihydroxyacetone phosphate

Proteins:
Glycerol-3-phosphate acyltransferase 1, mitochondrial (GPAM, Q9HCL2); Glycerol-3-phosphate dehydrogenase [NAD(+)], cytoplasmic (GPD1, P21695); 1-acyl-sn-glycerol-3-phosphate acyltransferase alpha (AGPAT1, Q99943); Diacylglycerol O-acyltransferase 1 (DGAT1, O75907); Phosphatidate phosphatase LPIN1 (LPIN1, Q14693)

Metabolites:
Clupanodonoyl-CoA; Coenzyme A; DG(24:1(15Z)/18:1(9Z)/0:0); Dihydroxyacetone phosphate; Glycerol 3-phosphate; Hydrogen Ion; LPA(24:1(15Z)/0:0); NAD; NADH; Nervonoyl-CoA; Oleoyl-CoA; PA(24:1(15Z)/18:1(9Z)); Phosphate; TG(24:1(15Z)/18:1(9Z)/22:5(7Z,10Z,13Z,16Z,19Z)); Water

References:
PMID 18238778, PMID 21873652, PMID 16214399, PMID 8944226, PMID 24549054, PMID 7772607, PMID 14702039, PMID 17974005

Pathway: De Novo Triacylglycerol Biosynthesis TG(24:1(15Z)/18:1(9Z)/22:5(7Z,10Z,13Z,16Z,19Z)) (SMP0023918, PW024793)